One subsystem of AGORA2 Escherichia coli KTE222, a genome-scale metabolic model of Escherichia coli KTE222, version 2.01: 46 reactions and 67 genes.

1. 1-Pyrroline-4-hydroxy-2-carboxylate aminohydrolase (decyclizing), EC 3.5.4.22
   1-Pyrroline-4-hydroxy-2-carboxylate + H2O + H+ <=> 2,5-Dioxopentanoate + Ammonium  (cytosol)
   Genes: A17I_RS11380

2. 5-deoxyadenosine nuclosidase
   5-Deoxyadenosine + H2O => 5-deoxyribose + Adenine  (cytosol)

3. Trans-aconitate methyltransferase, EC 2.1.1.144
   trans-Aconitate + S-Adenosyl-L-methionine => E-3-carboxy-2-pentenedioate 6-methyl ester + S-Adenosyl-L-homocysteine  (cytosol)
   Genes: WP_001286581.1 or A17I_RS06140

4. S-Adenosyl-L-methionine:[myelin-basic-protein]-arginine N-omega methyltransferase
   S-Adenosyl-L-methionine + [Myeline basic protein] L-arginine <=> S-Adenosyl-L-homocysteine + H+ + [Myeline basic protein] N(omega)-methyl-L-arginine  (cytosol)
   Genes: WP_000095999.1

5. acetylornithine transaminase, EC 2.6.1.11
   N(2)-acetyl-L-ornithine + 2-Oxoglutarate <=> 2-acetamido-5-oxopentanoate + L-glutamate  (cytosol)
   Genes: 1181768.3.1438_7.peg

6. glutamate 5-kinase, EC 2.7.2.11
   ATP + L-glutamate => ADP + L-Glutamate 5-phosphate  (cytosol)
   Genes: 1181768.3.2242.peg

7. Glutamate-5-semialdehyde dehydrogenase, reversible, EC 1.2.1.41
   L-Glutamate 5-phosphate + H+ + NADPH <=> L-Glutamate 5-semialdehyde + NADP+ + phosphate  (cytosol)
   Genes: 1181768.3.2243.peg

8. ornithine transacetylase, EC 2.3.1.35
   N(2)-acetyl-L-ornithine + L-glutamate <=> N-acetyl-L-glutamate(2-) + Ornithine  (cytosol)
   Genes: 1181768.3.1437_17.peg

9. acetylglutamate kinase, EC 2.7.2.8
   N-acetyl-L-glutamate(2-) + ATP => N-acetyl-L-gamma-glutamyl phosphate(3-) + ADP  (cytosol)
   Genes: (A17I_RS15650 or WP_001295507.1) or (WP_001295507.1 or A17I_RS15650)

10. L-Arginine:glycine amidinotransferase
   4-Aminobutanoate + L-arginine <=> 4-Guanidinobutanoate + Ornithine  (cytosol)
   Genes: A17I_RS15710 or A17I_RS01075 or A17I_RS13165 or A17I_RS09270

11. 4-Guanidinobutanoate amidinohydrolase
   4-Guanidinobutanoate + H2O <=> 4-Aminobutanoate + Urea  (cytosol)
   Genes: WP_001299008.1 or A17I_RS11715

12. Adenosylmethionine Decarboxylase, EC 4.1.1.50
   S-Adenosyl-L-methionine + H+ => S-Adenosylmethioninamine + CO2  (cytosol)
   Genes: A17I_RS12655

13. allophanate hydrolase, EC 3.5.1.54
   Allophanate + H2O + 3 H+ => 2 CO2 + 2 Ammonium  (cytosol)
   Genes: A17I_RS09850 and A17I_RS09845

14. amidase, EC 3.5.1.4
   4-Guanidinobutanamide + H2O => 4-Guanidinobutanoate + Ammonium  (cytosol)
   Genes: A17I_RS12055

15. amidase, EC 3.5.1.4
   H2O + 2-Phenylacetamide => Ammonium + phenylacetate  (cytosol)
   Genes: A17I_RS12055

16. amidase, EC 3.5.1.4
   Acetamide + H2O => Acetate + Ammonium  (cytosol)
   Genes: A17I_RS12055

17. amidase, EC 3.5.1.4
   Acrylamide + H2O => acrylate + Ammonium  (cytosol)
   Genes: A17I_RS12055

18. arginine decarboxylase, EC 4.1.1.19
   L-arginine + H+ => agmatinium(2+) + CO2  (cytosol)
   Genes: A17I_RS14820 or A17I_RS20735 or (WP_000978682.1 or WP_001295380.1)

19. agmatinase, EC 3.5.3.11
   agmatinium(2+) + H2O => Putrescine + Urea  (cytosol)
   Genes: WP_000105566.1 or A17I_RS20745

20. Spermidine:putrescine 4-aminobutyltransferase
   Putrescine + Spermidine <=> trimethylenediaminium + Homospermidine  (cytosol)
   Genes: WP_001297633.1 or A17I_RS15745

21. Putrescine:putrescine 4-aminobutyltransferase (ammonia-forming)
   2 Putrescine <=> Homospermidine + Ammonium  (cytosol)
   Genes: WP_001297633.1 or A17I_RS15745

22. Putrescine Transaminase, EC 2.6.1.29
   2-Oxoglutarate + Putrescine => 4-Aminobutanal + L-glutamate  (cytosol)
   Genes: WP_001297164.1 or A17I_RS19985

23. Arginine racemase
   L-arginine <=> D-arginine  (cytosol)
   Genes: A17I_RS16235 or A17I_RS01545

24. Arginine succinyltransferase, EC 2.3.1.109
   L-arginine + Succinyl-CoA => CoA + H+ + N2-Succinyl-L-arginine  (cytosol)
   Genes: A17I_RS04570 or WP_000989414.1

25. Succinylarginine dihydrolase, EC 2.6.1.69
   2 H2O + 2 H+ + N2-Succinyl-L-arginine => CO2 + 2 Ammonium + N2-Succinyl-L-ornithine  (cytosol)
   Genes: WP_000995005.1 or A17I_RS04580

26. Succinylornithine transaminase, EC 2.6.1.81
   2-Oxoglutarate + N2-Succinyl-L-ornithine => L-glutamate + N2-Succinyl-L-glutamate 5-semialdehyde  (cytosol)
   Genes: A17I_RS04565

27. Succinylglutamic semialdehyde dehydrogenase, EC 1.2.1.71
   H2O + NAD+ + N2-Succinyl-L-glutamate 5-semialdehyde => 2 H+ + NADH + N2-Succinyl-L-glutamate  (cytosol)
   Genes: A17I_RS04575

28. Succinylglutamate desuccinylase, EC 3.5.1.96
   H2O + N2-Succinyl-L-glutamate => L-glutamate + Succinate  (cytosol)
   Genes: (A17I_RS04585 or WP_000368492.1) or (A17I_RS04585 or WP_000368492.1)

29. Carbamate kinase
   ATP + CO2 + Ammonium => ADP + Carbamoyl phosphate + 2 H+  (cytosol)
   Genes: WP_001774766.1 or A17I_RS11775 or WP_000661649.1 or A17I_RS10885

30. N-acetylornithine carbamoyltransferase, EC 2.1.3.9
   N(2)-acetyl-L-ornithine + Carbamoyl phosphate => N-Acetyl-L-citrulline + phosphate  (cytosol)
   Genes: WP_000098614.1 or WP_000087298.1 or A17I_RS20755 or A17I_RS01070

31. Creatinine iminohydrolase
   creatinine + H2O + H+ <=> N-Methylhydantoin + Ammonium  (cytosol)
   Genes: A17I_RS07180 or WP_001176295.1

32. L-Erythro-4-Hydroxyglutamate:2-Oxoglutarate Aminotransferase, EC 2.6.1.1
   2-Oxoglutarate + erythro-4-hydroxy-L-glutamate(1-) => 4-hydroxy-2-oxoglutarate(2-) + L-glutamate  (cytosol)
   Genes: A17I_RS08755

33. 2-dehydro-3-deoxy-phosphogluconate aldolase, EC 4.1.2.14
   4-hydroxy-2-oxoglutarate(2-) <=> glyoxylate + Pyruvate  (cytosol)
   Genes: (A17I_RS04060 and A17I_RS04060) or A17I_RS04060

34. gamma-glutamyl-gamma aminobutyric acid dehydrogenase, EC 1.2.1.-
   gamma-glutamyl-gamma-butyraldehyde + H2O + NADP+ <=> gamma-glutamyl-gamma aminobutyric acid + 2 H+ + NADPH  (cytosol)
   Genes: A17I_RS07060 or (WP_000799956.1 or A17I_RS18245 or WP_001289162.1)

35. Gamma-glutamyl-gamma aminobutyric acid dehydrogenase, NAD, EC 1.2.1.-
   gamma-glutamyl-gamma-butyraldehyde + H2O + NAD+ <=> gamma-glutamyl-gamma aminobutyric acid + 2 H+ + NADH  (cytosol)
   Genes: A17I_RS07060 or (A17I_RS18245 or WP_001289162.1 or WP_000799956.1)

36. methylthioadenosine nucleosidase, EC 3.2.2.16
   5-Methylthioadenosine + H2O => 5-Methylthio-D-ribose + Adenine  (cytosol)
   Genes: A17I_RS12460 and A17I_RS12460

37. 5-methylthioribose kinase, EC 2.7.1.100
   5-Methylthio-D-ribose + ATP => 5-Methylthio-5-deoxy-D-ribose 1-phosphate + ADP + H+  (cytosol)
   Genes: A17I_RS13825 or WP_000132327.1

38. 5-Methylthioribose-1-Phosphate Isomerase, EC 5.3.1.23
   5-Methylthio-5-deoxy-D-ribose 1-phosphate <=> 5-Methylthio-5-deoxy-D-ribulose 1-phosphate  (cytosol)
   Genes: A17I_RS13820 or WP_001022014.1

39. L-ProlineNADP+ 5-oxidoreductase, EC 1.5.1.2
   NADP+ + L-proline <=> 1-Pyrroline-5-carboxylate + 2 H+ + NADPH  (cytosol)
   Genes: A17I_RS11510 or WP_001295331.1

40. L-ProlineNAD+ 5-Oxidoreductase, EC 1.5.1.2, 1.5.99.8
   NAD+ + L-proline => 1-Pyrroline-5-carboxylate + 2 H+ + NADH  (cytosol)
   Genes: A17I_RS11510 or WP_001295331.1

41. Proline Dehydrogenase, EC 1.5.-.-, 1.5.99.8
   FAD + L-proline => 1-Pyrroline-5-carboxylate + FADH2 + H+  (cytosol)
   Genes: A17I_RS08335

42. Proline dehydrogenase (trans-4-Hydroxy-L-proline), EC 1.5.99.8
   trans-4-hydroxy-L-proline + FAD <=> L-1-Pyrroline-3-hydroxy-5-carboxylate + FADH2 + H+  (cytosol)
   Genes: A17I_RS08335

43. Glutathionylspermidine amidase, EC 3.5.1.78
   Glutathionylspermidine + H2O => Reduced glutathione + Spermidine  (cytosol)
   Genes: A17I_RS20420

44. Glutathionylspermidine synthetase, EC 6.3.1.8
   ATP + Reduced glutathione + Spermidine => ADP + Glutathionylspermidine + H+ + phosphate  (cytosol)
   Genes: A17I_RS20420

45. Spermidine acetyltransferase, EC 2.3.1.57
   Acetyl-CoA + Spermidine => N(1)-acetylspermidinium(2+) + CoA + H+  (cytosol)
   Genes: WP_001138581.1 or A17I_RS05370

46. Spermidine acetyltransferase (N8), EC 2.3.1.57, 2.6.1.29
   Acetyl-CoA + Spermidine => CoA + H+ + N(8)-acetylspermidinium(2+)  (cytosol)
   Genes: WP_001138581.1 or A17I_RS05370

Genes: A17I_RS11380, WP_001299008.1, A17I_RS11715, A17I_RS15650, WP_001295507.1, WP_000098614.1, WP_000087298.1, A17I_RS20755, A17I_RS01070, WP_001286581.1, A17I_RS06140, 1181768.3.1438_7.peg, A17I_RS12655, WP_000105566.1, A17I_RS20745, A17I_RS09850, A17I_RS09845, A17I_RS12055, A17I_RS15710, A17I_RS01075, A17I_RS13165, A17I_RS09270, A17I_RS14820, A17I_RS20735, WP_000978682.1, WP_001295380.1, A17I_RS16235, A17I_RS01545, A17I_RS04570, WP_000989414.1, WP_001774766.1, A17I_RS11775, WP_000661649.1, A17I_RS10885, A17I_RS07180, WP_001176295.1, A17I_RS04060, A17I_RS08755, 1181768.3.2243.peg, A17I_RS07060, WP_000799956.1, A17I_RS18245, WP_001289162.1, 1181768.3.2242.peg, A17I_RS20420, WP_000095999.1, A17I_RS12460, A17I_RS13820, WP_001022014.1, A17I_RS13825, WP_000132327.1, 1181768.3.1437_17.peg, A17I_RS11510, WP_001295331.1, A17I_RS08335, WP_001297633.1, A17I_RS15745, WP_001297164.1, A17I_RS19985, WP_000995005.1, A17I_RS04580, A17I_RS04585, WP_000368492.1, A17I_RS04575, A17I_RS04565, WP_001138581.1, A17I_RS05370

Subsystem: Arginine and proline metabolism